Nitrogen Metabolism in an organism or community that the file does not name
Subsystem of pichia (ISCB-Academy/ISCB-Academy-Tutorial-Community-Modelling), a genome-scale metabolic model of an organism or community that the file does not name. It holds 11 reactions and 9 genes.

1. L-asparaginase (ASNN), EC 3.5.1.1
   H2O + L-Asparagine → L-Aspartate + Ammonium  (extracellular)
   Genes: PICST_39982

2. Cystathionine g-lyase (CYSTGL), EC 4.4.1.1
   H2O + L-Cystathionine → 2-Oxobutanoate + Ammonium + L-Cysteine  (cytoplasm)
   Genes: PICST_77247

3. Cystathionine b-lyase (CYSTL), EC 4.4.1.8
   H2O + L-Cystathionine → Ammonium + Pyruvate + L-Homocysteine  (cytoplasm)
   Genes: PICST_54505

4. Nitrilase (NTRLASE1), EC 3.5.5.1
   2 H2O + Indole-3-acetonitrile → Ammonium + Indole-3-acetate  (cytoplasm)
   Genes: PICST_36697

5. Nitrilase (NTRLASE2), EC 3.5.5.1
   2 H2O + alpha-Aminopropiononitrile → Ammonium + L-Alanine  (cytoplasm)
   Genes: PICST_36697

6. Nitrilase (NTRLASE3), EC 3.5.5.1
   2 H2O + gamma-Amino-gamma-cyanobutanoate → L-Glutamate + Ammonium  (cytoplasm)
   Genes: PICST_36697

7. Glutamine synthetase (GLNS), EC 6.3.1.2
   L-Glutamate + ATP + Ammonium → H+ + ADP + Phosphate + L-Glutamine  (cytoplasm)
   Genes: PICST_68474

8. Asparagine synthase (glutamine-hydrolysing) (ASNS1), EC 6.3.5.4
   H2O + ATP + L-Glutamine + L-Aspartate → H+ + L-Glutamate + AMP + Diphosphate + L-Asparagine  (cytoplasm)
   Genes: PICST_83540

9. Glutamate dehydrogenase (NAD) (GLUD1), EC 1.4.1.2
   H2O + L-Glutamate + Nicotinamide adenine dinucleotide ⇌ H+ + 2-Oxoglutarate + Nicotinamide adenine dinucleotide - reduced + Ammonium  (cytoplasm)
   Genes: PICST_78004

10. Glutamate dehydrogenase (NADP) (GLUD2), EC 1.4.1.4
   H+ + Nicotinamide adenine dinucleotide phosphate - reduced + 2-Oxoglutarate + Ammonium → H2O + Nicotinamide adenine dinucleotide phosphate + L-Glutamate  (cytoplasm)
   Genes: PICST_82969

11. glutamate synthase (NADH) (GLUS1), EC 1.4.1.14
   H+ + 2-Oxoglutarate + Nicotinamide adenine dinucleotide - reduced + L-Glutamine → 2 L-Glutamate + Nicotinamide adenine dinucleotide  (cytoplasm)
   Genes: PICST_87428

Genes: PICST_39982, PICST_83540, PICST_77247, PICST_54505, PICST_68474, PICST_78004, PICST_82969, PICST_87428, PICST_36697